One subsystem of 2828363.26 (emmamglass/ProbioticsAndWomensHealth), a genome-scale metabolic model of Corynebacterium kroppenstedtii: 10 reactions and 16 genes.
The model file names no subsystems; reactions are grouped by the subsystem or pathway that their identifiers have in BiGG, VMH, KEGG or MetaCyc, so a group may be only a fragment of its pathway.
Identifiers like mvq:MYVA_4007 are KEGG genes, often of other species, which seem to stand in for this genome's matching genes.

- Butyryl-CoA + FAD <-> Crotonyl-CoA + FADH2 in the cytosol. Butanoyl-CoA:oxygen 2-oxidoreductase (EC 1.3.3.6, 1.3.8.1, 1.3.99.-), encoded by mvq:MYVA_4007 or amt:Amet_3091 or ctc:CTC_01387 or ckp:ckrop_1641 or rrs:RoseRS_2972.
- Crotonyl-CoA + H2O <-> (S)-3-Hydroxybutyryl-CoA in the cytosol. Probable Enoyl-Coa Hydratase/Isomerase (EC 4.2.1.-, 4.2.1.17, 4.2.1.55), encoded by cxe:FOB82_02240 or ckp:ckrop_0257 or dex:HWD60_13890 or crd:CRES_0096 or ckp:ckrop_0451.
- (S)-3-Hydroxybutyryl-CoA <-> (R)-3-Hydroxybutanoyl-CoA in the cytosol. (S)-3-Hydroxybutanoyl-CoA 3-epimerase (EC 5.1.2.3), encoded by ckp:ckrop_0257.
- NAD + (S)-3-Hydroxybutyryl-CoA <-> Acetoacetyl-CoA + NADH + H+ in the cytosol. Long-Chain-3-Hydroxyacyl-Coa Dehydrogenase (EC 1.1.1.211, 1.1.1.35), encoded by ckp:ckrop_0257 or cbw:RR42_s3042.
- 2 Acetyl-CoA <-> CoA + Acetoacetyl-CoA in the cytosol. Acetyl-Coa C-Acyltransferase, Putative / 3-Ketoacyl-Coa Thiolase, Putative (EC 2.3.1.9), encoded by ckp:ckrop_0820 or ckp:ckrop_0476 or ckp:ckrop_0258.
- FADH2 + (2E)-Dodecenoyl-CoA -> Lauroyl-CoA + FAD in the cytosol. Lauroyl-CoA:(acceptor) 2,3-oxidoreductase (EC 1.3.3.6, 1.3.99.-, 1.3.99.13), encoded by mvq:MYVA_4007 or ckp:ckrop_1641 or rrs:RoseRS_2972.
- FADH2 + (2E)-Octenoyl-CoA -> Octanoyl-CoA + FAD in the cytosol. Octanoyl-CoA:oxygen 2-oxidoreductase (EC 1.3.3.6, 1.3.99.-, 1.3.99.13), encoded by mvq:MYVA_4007 or ckp:ckrop_1641 or rrs:RoseRS_2972.
- FADH2 + (2E)-Decenoyl-CoA -> Decanoyl-CoA + FAD in the cytosol. Decanoyl-CoA:(acceptor) 2,3-oxidoreductase (EC 1.3.3.6, 1.3.99.-, 1.3.99.13), encoded by mvq:MYVA_4007 or ckp:ckrop_1641 or rrs:RoseRS_2972.
- 1-Alcohol + NAD <-> NADH + H+ + RCHO in the cytosol. primary_alcohol:NAD+ oxidoreductase (EC 1.1.1.1, 1.1.1.71), encoded by gym:GYMC10_3212.
- H2O + NAD + RCHO <-> Fatty acid + NADH + 2 H+ in the cytosol. Aldehyde:NAD+ oxidoreductase (EC 1.2.1.3, 1.2.1.5), encoded by sld:T261_0279.

Genes: cxe:FOB82_02240, ckp:ckrop_0257, dex:HWD60_13890, crd:CRES_0096, ckp:ckrop_0451, mvq:MYVA_4007, amt:Amet_3091, ctc:CTC_01387, ckp:ckrop_1641, rrs:RoseRS_2972, cbw:RR42_s3042, ckp:ckrop_0820, ckp:ckrop_0476, ckp:ckrop_0258, sld:T261_0279, gym:GYMC10_3212

Subsystem: Fatty Acid Degradation